Cardiolipin Biosynthesis CL(15:0/a-21:0/i-24:0/25:0) (SMP0222850)

Organism: Homo sapiens
Category: Metabolite Pathway / Metabolic

Summary:
Cardiolipin (CL) is an important component of the inner mitochondrial membrane where it constitutes about 20% of the total lipid composition. It is essential for the optimal function of numerous enzymes that are involved in mitochondrial energy metabolism (Wikipedia). Cardiolipin biosynthesis occurs mainly in the mitochondria, but there also exists an alternative synthesis route for CDP-diacylglycerol that takes place in the endoplasmic reticulum. This second route may supplement this pathway. All membrane-localized enzymes are coloured dark green in the image. First, dihydroxyacetone phosphate (or glycerone phosphate) from glycolysis is used by the cytosolic enzyme glycerol-3-phosphate dehydrogenase [NAD(+)] to synthesize sn-glycerol 3-phosphate. Second, the mitochondrial outer membrane enzyme glycerol-3-phosphate acyltransferase esterifies an acyl-group to the sn-1 position of sn-glycerol 3-phosphate to form 1-acyl-sn-glycerol 3-phosphate (lysophosphatidic acid or LPA). Third, the enzyme 1-acyl-sn-glycerol-3-phosphate acyltransferase converts LPA into phosphatidic acid (PA or 1,2-diacyl-sn-glycerol 3-phosphate) by esterifying an acyl-group to the sn-2 position of the glycerol backbone. PA is then transferred to the inner mitochondrial membrane to continue cardiolipin synthesis. Fourth, magnesium-dependent phosphatidate cytidylyltransferase catalyzes the conversion of PA into CDP-diacylglycerol. Fifth, CDP-diacylglycerol--glycerol-3-phosphate 3-phosphatidyltransferase synthesizes phosphatidylglycerophosphate (PGP). Sixth, phosphatidylglycerophosphatase and protein-tyrosine phosphatase dephosphorylates PGP to form phosphatidylglycerol (PG). Last, cardiolipin synthase catalyzes the synthesis of cardiolipin by transferring a phosphatidyl group from a second CDP-diacylglycerol to PG. It requires a divalent metal cation cofactor.

Reactions among these elements:
1. Dihydroxyacetone phosphate + NADH => Glycerol 3-phosphate + NAD; enzyme: Glycerol-3-phosphate dehydrogenase [NAD(+)], cytoplasmic (GPD1)
2. CDP-DG(15:0/15:0) + Glycerol 3-phosphate => PGP(15:0/15:0) + Cytidine monophosphate; enzyme: CDP-diacylglycerol--glycerol-3-phosphate 3-phosphatidyltransferase, mitochondrial

Proteins:
Glycerol-3-phosphate dehydrogenase [NAD(+)], cytoplasmic (GPD1, P21695); 1-Acyl-sn-glycerol-3-phosphate acyltransferase epsilon (AGPAT5, Q9NUQ2); Phosphatidate cytidylyltransferase 2 (CDS2, O95674); CDP-diacylglycerol--glycerol-3-phosphate 3-phosphatidyltransferase, mitochondrial (PGS1, Q32NB8); Phosphatidylglycerophosphatase and protein-tyrosine phosphatase 1 (PTPMT1, Q8WUK0); Cardiolipin synthase (CRLS1, Q9UJA2); Glycerol-3-phosphate acyltransferase

Genes in the diagram:
GPAM

Metabolites:
CDP-DG(15:0/15:0); Coenzyme A; Cytidine monophosphate; Cytidine triphosphate; Dihydroxyacetone phosphate; Glycerol 3-phosphate; Hydrogen Ion; LysoPA(15:0/0:0); NAD; NADH; Oleoyl-CoA; PA(15:0/15:0); PG(16:0/16:0); PGP(15:0/15:0); Phosphate; Pyrophosphate; Tetradecanoyl-CoA ; Water

References:
PMID 16678169, PMID 21173190, PMID 22409430, PMID 16460752, PMID 24549054, PMID 7772607, PMID 14702039, PMID 17974005